Path2Models BMID000000140811: Butanoate metabolism
Organism: Ehrlichia ruminantium (strain Welgevonden)
5 reactions and 9 genes.
The model assigns no subsystems; reactions are grouped by the KEGG pathway of their KEGG reaction, so a group may be only a fragment of its pathway. Arrows are two-way because the pipeline did not curate directions.

1. R03544, EC 1.1.1.-
   H(+) + NADH(2-) + butanal <-> butan-1-ol + NAD(+)  (intracellular)
   Genes: ERUM_RS00740 [Erum1350]

2. R03545, EC 1.1.1.-
   H(+) + butanal + NADPH <-> butan-1-ol + NADP(+)  (intracellular)
   Genes: ERUM_RS00740 [Erum1350]

3. Succinate:ubiquinone oxidoreductase, EC 1.3.5.1
   succinate(2-) + Ubiquinone <-> Ubiquinol + fumarate(2-)  (intracellular)
   Genes: sdhC [Erum1890] or sdhD [Erum1891] or ERUM_RS03685 [Erum6800] or sdhA [Erum6810]

4. Acetyl-CoA:formate C-acetyltransferase, EC 1.97.1.4, 2.3.1.54
   CoA + pyruvate <-> acetyl-CoA(4-) + formate  (intracellular)
   Genes: ERUM_RS00385 [Erum0670] or ERUM_RS00550 [Erum0980] or lpdA [Erum1420] or lpdA [Erum5130] or pdhA [Erum7520]

5. pyruvate:ferredoxin 2-oxidoreductase (CoA-acetylating), EC 1.2.7.-, 1.2.7.1
   H(+) + CO(2) + reduced ferredoxin + acetyl-CoA(4-) <-> CoA + oxidized ferredoxin + pyruvate  (intracellular)
   Genes: ERUM_RS00385 [Erum0670] or ERUM_RS00550 [Erum0980] or lpdA [Erum1420] or lpdA [Erum5130] or pdhA [Erum7520]